Metabolic pathways - Moraxella nasovis (part 4 of 5)
KEGG pathway mns01100
Organism: Moraxella nasovis (Prokaryotes > Bacteria > other Gammaproteobacteria > Moraxella)
Projected from a reference pathway through KEGG orthologs, so not all of it need apply to this organism.

## Methylcitrate cycle (module M00982, partly present)
5. (2S,3R)-3-Hydroxybutane-1,2,3-tricarboxylate <=> Succinate. (2S,3R)-3-Hydroxybutane-1,2,3-tricarboxylate <=> Pyruvate + Succinate (R00409, EC 4.1.3.30). Catalysed by isocitrate/methylisocitrate lyase: LU293_03650.
6. Succinate <=> Fumarate. Reaction R02164 (sdhA, LU293_04535, sdhC, sdhD), as in step 8 of module M00009.
7. Fumarate <=> (S)-Malate. Reaction R01082 (LU293_06075), as in step 9 of module M00009.
8. (S)-Malate <=> Oxaloacetate. Reaction R00342 (LU293_02105), as in step 10 of module M00009.

## Tyrosine biosynthesis, chorismate => HPP => tyrosine (module M00025, partly present)
1. Chorismate <=> Prephenate. Reaction R01715 (pheA), as in step 1 of module M00024.
2. Prephenate <=> 3-(4-Hydroxyphenyl)pyruvate. Prephenate + NAD+ <=> 3-(4-Hydroxyphenyl)pyruvate + CO2 + NADH + H+ (R01728, EC 1.3.1.12). Catalysed by cyclohexadieny/prephenate dehydrogenase / 3-phosphoshikimate 1-carboxyvinyltransferase: LU293_08730.
3. 3-(4-Hydroxyphenyl)pyruvate <=> L-Tyrosine. L-Tyrosine + 2-Oxoglutarate <=> 3-(4-Hydroxyphenyl)pyruvate + L-Glutamate (R00734, EC 2.6.1.57, 2.6.1.9). Catalysed by histidinol-phosphate aminotransferase: hisC; aromatic-amino-acid transaminase: LU293_05510.

## Pantothenate biosynthesis, valine/L-aspartate => pantothenate (module M00119, partly present)
1. L-Valine <=> 3-Methyl-2-oxobutanoic acid. Reaction R01214 (LU293_09265), as in step 5 of module M00019.
2. 3-Methyl-2-oxobutanoic acid <=> 2-Dehydropantoate. 5,10-Methylenetetrahydrofolate + 3-Methyl-2-oxobutanoic acid + H2O <=> Tetrahydrofolate + 2-Dehydropantoate (R01226, EC 2.1.2.11). Catalysed by 3-methyl-2-oxobutanoate hydroxymethyltransferase: panB (LU293_05235).
3. 2-Dehydropantoate <=> (R)-Pantoate. Reaction R02472. No gene is listed for this step.
4. New starting compound: L-Aspartate <=> beta-Alanine. Reaction R00489. No gene is listed for this step.
5. (R)-Pantoate + beta-Alanine <=> Pantothenate. ATP + (R)-Pantoate + beta-Alanine <=> AMP + Diphosphate + Pantothenate (R02473, EC 6.3.2.1). Catalysed by pantoate--beta-alanine ligase: panC (LU293_05240).

## Isoleucine biosynthesis, pyruvate => 2-oxobutanoate (module M00535, partly present)
1. Pyruvate <=> (R)-2-Methylmalate. Reaction R07399. No gene is listed for this step.
2. (R)-2-Methylmalate <=> 2-Methylmaleate. (R)-2-Methylmalate <=> 2-Methylmaleate + H2O (R03896, EC 4.2.1.35). Catalysed by 3-isopropylmalate/(R)-2-methylmalate dehydratase large subunit: leuC; 3-isopropylmalate/(R)-2-methylmalate dehydratase small subunit: leuD.
3. 2-Methylmaleate <=> D-erythro-3-Methylmalate. 2-Methylmaleate + H2O <=> D-erythro-3-Methylmalate (R03898, EC 4.2.1.35). Catalysed by 3-isopropylmalate/(R)-2-methylmalate dehydratase large subunit: leuC; 3-isopropylmalate/(R)-2-methylmalate dehydratase small subunit: leuD.
4. D-erythro-3-Methylmalate <=> 2-Oxobutanoate. 2-Oxobutanoate + CO2 + NADH + H+ <=> D-erythro-3-Methylmalate + NAD+ (R00994, EC 1.1.1.85). Catalysed by 3-isopropylmalate dehydrogenase: leuB.

## Fatty acid biosynthesis, initiation (module M00082, partly present)
1. Acetyl-CoA <=> Malonyl-CoA. ATP + Acetyl-CoA + HCO3- <=> ADP + Orthophosphate + Malonyl-CoA (R00742, EC 6.4.1.2). Catalysed by acetyl-CoA carboxylase, biotin carboxylase subunit: accC (LU293_01715), accC (LU293_09100); acetyl-CoA carboxylase carboxyl transferase subunit alpha: LU293_06620; acetyl-CoA carboxylase carboxyl transferase subunit beta: accD (LU293_07255); acetyl-CoA carboxylase biotin carboxyl carrier protein: accB (LU293_01710), accB (LU293_09105).
2. Malonyl-CoA <=> Malonyl-[acyl-carrier protein]. Malonyl-CoA + Acyl-carrier protein <=> CoA + Malonyl-[acyl-carrier protein] (R01626, EC 2.3.1.39). Catalysed by [acyl-carrier-protein] S-malonyltransferase: fabD (LU293_06250).
3. From the substrate of step 1: Acetyl-CoA <=> Acetyl-[acyl-carrier protein]. Reaction R01624. No gene is listed for this step.
4. Acetyl-[acyl-carrier protein] + Malonyl-[acyl-carrier protein] <=> Acetoacetyl-[acp]. Reaction R04355 (LU293_03780, fabF), as in step 1 of module M00083.

## Thiamine salvage pathway, HMP/HET => TMP (module M00899, partly present)
1. 5-(2-Hydroxyethyl)-4-methylthiazole <=> 4-Methyl-5-(2-phosphooxyethyl)thiazole. Reaction R04448. No gene is listed for this step.
2. New starting compound: 4-Amino-5-hydroxymethyl-2-methylpyrimidine <=> 4-Amino-2-methyl-5-(phosphooxymethyl)pyrimidine. ATP + 4-Amino-5-hydroxymethyl-2-methylpyrimidine <=> ADP + 4-Amino-2-methyl-5-(phosphooxymethyl)pyrimidine (R03471, EC 2.7.1.49). Catalysed by hydroxymethylpyrimidine/phosphomethylpyrimidine kinase: LU293_03255.
3. 4-Amino-2-methyl-5-(phosphooxymethyl)pyrimidine <=> 4-Amino-5-hydroxymethyl-2-methylpyrimidine diphosphate. Reaction R04509 (LU293_03255), as in step 7 of module M00127.
4. 4-Amino-5-hydroxymethyl-2-methylpyrimidine diphosphate + 4-Methyl-5-(2-phosphooxyethyl)thiazole <=> Thiamin monophosphate. 4-Amino-5-hydroxymethyl-2-methylpyrimidine diphosphate + 4-Methyl-5-(2-phosphooxyethyl)thiazole <=> Diphosphate + Thiamin monophosphate (R03223, EC 2.5.1.3). Catalysed by thiamine-phosphate pyrophosphorylase: LU293_09575.

## Serine biosynthesis, glycerate-3P => serine (module M00020, partly present)
1. 3-Phospho-D-glycerate <=> 3-Phosphonooxypyruvate. 3-Phospho-D-glycerate + NAD+ <=> 3-Phosphonooxypyruvate + NADH + H+ (R01513, EC 1.1.1.95). Catalysed by D-3-phosphoglycerate dehydrogenase / 2-oxoglutarate reductase: serA (LU293_06405).
2. 3-Phosphonooxypyruvate <=> O-Phospho-L-serine. O-Phospho-L-serine + 2-Oxoglutarate <=> 3-Phosphonooxypyruvate + L-Glutamate (R04173, EC 2.6.1.52). Catalysed by phosphoserine aminotransferase: serC.
3. O-Phospho-L-serine <=> L-Serine. Reaction R00582. No gene is listed for this step.

## C10-C20 isoprenoid biosynthesis, bacteria (module M00364, partly present)
1. Dimethylallyl diphosphate + Isopentenyl diphosphate <=> Geranyl diphosphate. Dimethylallyl diphosphate + Isopentenyl diphosphate <=> Diphosphate + Geranyl diphosphate (R01658, EC 2.5.1.1). Catalysed by farnesyl diphosphate synthase: LU293_03560.
2. Geranyl diphosphate + Isopentenyl diphosphate <=> trans,trans-Farnesyl diphosphate. Geranyl diphosphate + Isopentenyl diphosphate <=> Diphosphate + trans,trans-Farnesyl diphosphate (R02003, EC 2.5.1.10). Catalysed by farnesyl diphosphate synthase: LU293_03560.
3. trans,trans-Farnesyl diphosphate + Isopentenyl diphosphate <=> Geranylgeranyl diphosphate. Reaction R02061. No gene is listed for this step.

## Further reactions
* 3-Hydroxypropionyl-CoA <=> Propenoyl-CoA. 3-Hydroxypropionyl-CoA <=> Propenoyl-CoA + H2O (R03045, EC 4.2.1.17). Catalysed by 3-hydroxyacyl-CoA dehydrogenase / enoyl-CoA hydratase / 3-hydroxybutyryl-CoA epimerase / enoyl-CoA isomerase: fadB.
* (3S)-Citramalyl-CoA <=> Acetyl-CoA + Pyruvate (R00237, EC 4.1.3.25). Catalysed by (S)-citramalyl-CoA lyase: LU293_07005.
* 3-Oxo-OPC8-CoA <=> OPC6-CoA. OPC6-CoA + Acetyl-CoA <=> CoA + 3-Oxo-OPC8-CoA (R07891, EC 2.3.1.16). Catalysed by acetyl-CoA acyltransferase: fadA.
* 3-Oxo-OPC6-CoA <=> OPC4-CoA. OPC4-CoA + Acetyl-CoA <=> CoA + 3-Oxo-OPC6-CoA (R07895, EC 2.3.1.16). Catalysed by acetyl-CoA acyltransferase: fadA.
* 3-Oxo-OPC4-CoA <=> (+)-7-Isojasmonic acid CoA. (+)-7-Isojasmonic acid CoA + Acetyl-CoA <=> CoA + 3-Oxo-OPC4-CoA (R07899, EC 2.3.1.16). Catalysed by acetyl-CoA acyltransferase: fadA.
* Pyruvate <=> Phosphoenolpyruvate. ATP + Pyruvate + H2O <=> AMP + Phosphoenolpyruvate + Orthophosphate (R00199, EC 2.7.9.2). Catalysed by pyruvate, water dikinase: ppsA (LU293_09370).
* 2-Oxoglutarate <=> L-Glutamate. L-Glutamate + NADP+ + H2O <=> 2-Oxoglutarate + Ammonia + NADPH + H+ (R00248, EC 1.4.1.4). Catalysed by glutamate dehydrogenase (NADP+): gdhA (LU293_07070).
* D-Erythrose 4-phosphate + Glycerone phosphate <=> Sedoheptulose 1,7-bisphosphate. Sedoheptulose 1,7-bisphosphate <=> Glycerone phosphate + D-Erythrose 4-phosphate (R01829, EC 4.1.2.13). Catalysed by fructose-bisphosphate aldolase, class II: fba.
* L-Methionine <=> S-Adenosyl-L-methionine. Orthophosphate + Diphosphate + S-Adenosyl-L-methionine <=> ATP + L-Methionine + H2O (R00177, EC 2.5.1.6). Catalysed by S-adenosylmethionine synthetase: metK (LU293_07675).
* 4-Methylthio-2-oxobutanoic acid <=> L-Methionine. 4-Methylthio-2-oxobutanoic acid + L-Glutamate <=> L-Methionine + 2-Oxoglutarate (R07396, EC 2.6.1.57). Catalysed by aromatic-amino-acid transaminase: LU293_05510.
* 5-Oxopentanoate <=> Glutarate. 5-Oxopentanoate + NAD+ + H2O <=> Glutarate + NADH + H+ (R02401, EC 1.2.1.20). Catalysed by succinate-semialdehyde dehydrogenase / glutarate-semialdehyde dehydrogenase: LU293_02535.
* L-Pipecolate <=> (S)-2,3,4,5-Tetrahydropyridine-2-carboxylate. (S)-2,3,4,5-Tetrahydropyridine-2-carboxylate <=> L-Pipecolate (R08414). Catalysed by L-pipecolate oxidase: LU293_05935.
* L-2-Aminoadipate 6-semialdehyde <=> L-2-Aminoadipate (R13037). Catalysed by L-aminoadipate-semialdehyde dehydrogenase: LU293_05945.
* L-2-Aminoadipate <=> 2-Oxoadipate. L-2-Aminoadipate + 2-Oxoglutarate <=> 2-Oxoadipate + L-Glutamate (R01939, EC 2.6.1.39). Catalysed by 2-aminoadipate transaminase: LU293_05965.
* 2-Oxoadipate <=> (R)-2-Hydroxyglutarate. 2-Oxoadipate + Oxygen <=> (R)-2-Hydroxyglutarate + CO2 (R13011, EC 1.13.11.93). Catalysed by 2-oxoadipate dioxygenase/decarboxylase: LU293_05960.
* Hydroxypyruvate <=> D-Glycerate. D-Glycerate + NAD+ <=> Hydroxypyruvate + NADH + H+ (R01388, EC 1.1.1.29). Catalysed by glycerate dehydrogenase: LU293_03595.
* 2-Phosphoglycolate <=> Glycolate. 2-Phosphoglycolate + H2O <=> Glycolate + Orthophosphate (R01334, EC 3.1.3.18). Catalysed by phosphoglycolate phosphatase: LU293_03575.
* Demethylmenaquinol <=> Menaquinol. Demethylmenaquinol + S-Adenosyl-L-methionine <=> Menaquinol + S-Adenosyl-L-homocysteine (R09736, EC 2.1.1.163). Catalysed by demethylmenaquinone methyltransferase / 2-methoxy-6-polyprenyl-1,4-benzoquinol methylase: ubiE (LU293_01615).
* 4-Hydroxybenzoate + all-trans-Polyprenyl diphosphate <=> 4-Hydroxy-3-polyprenylbenzoate. all-trans-Polyprenyl diphosphate + 4-Hydroxybenzoate <=> 4-Hydroxy-3-polyprenylbenzoate + Diphosphate (R05000, EC 2.5.1.39). Catalysed by 4-hydroxybenzoate polyprenyltransferase: ubiA (LU293_00325).
* 2-Polyprenyl-6-hydroxyphenol <=> 2-Polyprenyl-6-methoxyphenol. 2-Polyprenyl-6-hydroxyphenol + S-Adenosyl-L-methionine <=> 2-Polyprenyl-6-methoxyphenol + S-Adenosyl-L-homocysteine (R08769, EC 2.1.1.222). Catalysed by 2-polyprenyl-6-hydroxyphenyl methylase / 3-demethylubiquinone-9 3-methyltransferase: ubiG (LU293_05260).
* 2-Methoxy-6-all-trans-polyprenyl-1,4-benzoquinol <=> 5-Methoxy-2-methyl-3-(all-trans-polyprenyl)benzene-1,4-diol. S-Adenosyl-L-methionine + 2-Methoxy-6-all-trans-polyprenyl-1,4-benzoquinol <=> S-Adenosyl-L-homocysteine + 5-Methoxy-2-methyl-3-(all-trans-polyprenyl)benzene-1,4-diol (R09737, EC 2.1.1.201). Catalysed by demethylmenaquinone methyltransferase / 2-methoxy-6-polyprenyl-1,4-benzoquinol methylase: ubiE.
* 3-Demethylubiquinol <=> Ubiquinol. S-Adenosyl-L-methionine + 3-Demethylubiquinol <=> S-Adenosyl-L-homocysteine + Ubiquinol (R12657, EC 2.1.1.64). Catalysed by 2-polyprenyl-6-hydroxyphenyl methylase / 3-demethylubiquinone-9 3-methyltransferase: ubiG.
* 5-Carboxy-2-pentenoyl-CoA <=> (3S)-3-Hydroxyadipyl-CoA. 5-Carboxy-2-pentenoyl-CoA + H2O <=> (3S)-3-Hydroxyadipyl-CoA (R06942, EC 4.2.1.17). Catalysed by 3-hydroxyacyl-CoA dehydrogenase / enoyl-CoA hydratase / 3-hydroxybutyryl-CoA epimerase / enoyl-CoA isomerase: fadB.
* (3S)-3-Hydroxyadipyl-CoA <=> 3-Oxoadipyl-CoA. (3S)-3-Hydroxyadipyl-CoA + NAD+ <=> 3-Oxoadipyl-CoA + NADH + H+ (R06941, EC 1.1.1.35). Catalysed by 3-hydroxyacyl-CoA dehydrogenase / enoyl-CoA hydratase / 3-hydroxybutyryl-CoA epimerase / enoyl-CoA isomerase: fadB.
* 3-Oxoadipyl-CoA <=> Succinyl-CoA. Succinyl-CoA + Acetyl-CoA <=> CoA + 3-Oxoadipyl-CoA (R00829, EC 2.3.1.16). Catalysed by acetyl-CoA acyltransferase: fadA.
* Coproporphyrin III <=> Fe-coproporphyrin III. Fe-coproporphyrin III + 2 H+ <=> Coproporphyrin III + Fe2+ (R11329, EC 4.99.1.9). Catalysed by protoporphyrin/coproporphyrin ferrochelatase: hemH.
* Nicotinate D-ribonucleotide <=> Deamino-NAD+. ATP + Nicotinate D-ribonucleotide <=> Diphosphate + Deamino-NAD+ (R03005, EC 2.7.7.1). Catalysed by bifunctional NMN adenylyltransferase/nudix hydrolase: LU293_04020.
* Deamino-NAD+ <=> NAD+. ATP + Deamino-NAD+ + L-Glutamine + H2O <=> AMP + Diphosphate + NAD+ + L-Glutamate (R00257, EC 6.3.5.1). Catalysed by NAD+ synthase (glutamine-hydrolysing): LU293_02155.
* D-Mannose 6-phosphate <=> D-Mannose 1-phosphate (R01818, EC 5.4.2.8). Catalysed by phosphomannomutase: LU293_05205.
* Pyruvate <=> L-Alanine. L-Alanine + 2-Oxoglutarate <=> Pyruvate + L-Glutamate (R00258, EC 2.6.1.2). Catalysed by alanine-synthesizing transaminase: LU293_09230.
* Anthraniloyl-CoA <=> 2-Methylquinolin-4-ol. Anthraniloyl-CoA + 2 Malonyl-CoA <=> 2-Methylquinolin-4-ol + 3 CO2 + 3 CoA (R12049, EC 2.3.1.-). Catalysed by acyl carrier protein: acpP (LU293_06260).
* Indoleglycerol phosphate <=> Indole. Indoleglycerol phosphate <=> Indole + D-Glyceraldehyde 3-phosphate (R02340, EC 4.2.1.20). Catalysed by tryptophan synthase alpha chain: trpA; tryptophan synthase beta chain: trpB.
* Acetate <=> Acetyl phosphate. ATP + Acetate <=> ADP + Acetyl phosphate (R00315, EC 2.7.2.1). Catalysed by acetate kinase: LU293_06925.
* D-Glucose 1-phosphate <=> UDP-glucose. UTP + D-Glucose 1-phosphate <=> Diphosphate + UDP-glucose (R00289, EC 2.7.7.9). Catalysed by UTP--glucose-1-phosphate uridylyltransferase: LU293_05665.
* 5,10-Methylenetetrahydrofolate <=> 5-Methyltetrahydrofolate. 5-Methyltetrahydrofolate + NAD+ <=> 5,10-Methylenetetrahydrofolate + NADH + H+ (R07168, EC 1.5.1.54). Catalysed by methylenetetrahydrofolate reductase (NADH): metF (LU293_01580).
* Thiamin monophosphate <=> Thiamine. Thiamin monophosphate + H2O <=> Thiamine + Orthophosphate (R02135, EC 3.1.3.100). Catalysed by ribosome biogenesis GTPase / thiamine phosphate phosphatase: rsgA (LU293_07695).
* L-Threonine <=> 2-Oxobutanoate. L-Threonine <=> 2-Oxobutanoate + Ammonia (R00996, EC 4.3.1.19). Catalysed by threonine dehydratase: ilvA (LU293_07805).
* 7,8-Dihydroneopterin 3'-triphosphate <=> 6-Pyruvoyltetrahydropterin. 7,8-Dihydroneopterin 3'-triphosphate <=> 6-Pyruvoyltetrahydropterin + Triphosphate (R04286, EC 4.2.3.12). Catalysed by 6-pyruvoyltetrahydropterin/6-carboxytetrahydropterin synthase: LU293_01045.
* Ammonia <=> L-Glutamine. ATP + L-Glutamate + Ammonia <=> ADP + Orthophosphate + L-Glutamine (R00253, EC 6.3.1.2). Catalysed by glutamine synthetase: glnA (LU293_00470).
* (2R)-3-Sulfolactate <=> 3-Sulfopyruvate. (2R)-3-Sulfolactate + NAD+ <=> 3-Sulfopyruvate + NADH + H+ (R07136, EC 1.1.1.37). Catalysed by malate dehydrogenase: LU293_02105.
* L-Aspartate 4-semialdehyde <=> L-2,4-Diaminobutanoate. L-Glutamate + L-Aspartate 4-semialdehyde <=> 2-Oxoglutarate + L-2,4-Diaminobutanoate (R06977, EC 2.6.1.76). Catalysed by diaminobutyrate-2-oxoglutarate transaminase: LU293_02585.
* 4-Maleylacetoacetate <=> 4-Fumarylacetoacetate (R03181, EC 5.2.1.2). Catalysed by maleylacetoacetate isomerase: maiA (LU293_03905).
* 1-Dephospho-KDO2-lipid A <=> 1-PEtN-KDO2-lipid A. Phosphatidylethanolamine + 1-Dephospho-KDO2-lipid A <=> Diacylglycerol + 1-PEtN-KDO2-lipid A (R12202, EC 2.7.8.43). Catalysed by lipid A ethanolaminephosphotransferase: LU293_03795.
* L-Serine <=> Pyruvate. L-Serine <=> Pyruvate + Ammonia (R00220, EC 4.3.1.17, 4.3.1.19). Catalysed by L-serine dehydratase: LU293_00855; threonine dehydratase: ilvA.
* 8-Amino-7-(carboxyamino)nonanoate <=> Dethiobiotin. 8-Amino-7-(carboxyamino)nonanoate + ATP <=> Dethiobiotin + ADP + Orthophosphate (R12934, EC 6.3.3.3). Catalysed by dethiobiotin synthetase: bioD.
* 1D-myo-Inositol 3-phosphate <=> myo-Inositol. 1D-myo-Inositol 3-phosphate + H2O <=> myo-Inositol + Orthophosphate (R01187, EC 3.1.3.25). Catalysed by myo-inositol-1(or 4)-monophosphatase: LU293_07295.
* (S)-Malate <=> Pyruvate + CO2. (S)-Malate + NADP+ <=> Pyruvate + CO2 + NADPH + H+ (R00216, EC 1.1.1.40). Catalysed by malate dehydrogenase (oxaloacetate-decarboxylating)(NADP+): LU293_02245.
* Sulfite <=> Hydrogen sulfide. Hydrogen sulfide + 3 NADP+ + 3 H2O <=> Sulfite + 3 NADPH + 3 H+ (R00858, EC 1.8.1.2). Catalysed by sulfite reductase (NADPH) hemoprotein beta-component: LU293_04760.
* UDP-alpha-D-galactose <=> UDP-glucose. UDP-glucose <=> UDP-alpha-D-galactose (R00291, EC 5.1.3.2). Catalysed by UDP-glucose 4-epimerase: galE (LU293_05680).
* sn-Glycerol 3-phosphate <=> 1-Acyl-sn-glycerol 3-phosphate. sn-Glycerol 3-phosphate + Acyl-CoA <=> 1-Acyl-sn-glycerol 3-phosphate + CoA (R00851, EC 2.3.1.15). Catalysed by glycerol-3-phosphate O-acyltransferase: plsB (LU293_05325).
* 1,2-Diacyl-sn-glycerol <=> Triacylglycerol. Triacylglycerol + CoA <=> 1,2-Diacyl-sn-glycerol + Acyl-CoA (R02251, EC 2.3.1.20). Catalysed by wax synthase / diacylglycerol O-acyltransferase: LU293_07300.
* (S)-1-Pyrroline-5-carboxylate <=> L-Proline. L-Proline + NAD+ <=> (S)-1-Pyrroline-5-carboxylate + NADH + H+ (R01248, EC 1.5.1.2). Catalysed by pyrroline-5-carboxylate reductase: proC.
* 3-(Methylthio)propanoyl-CoA <=> 3-(Methylthio)acryloyl-CoA. 3-(Methylthio)propanoyl-CoA + Acceptor <=> 3-(Methylthio)acryloyl-CoA + Reduced acceptor (R11130, EC 1.3.99.41). Catalysed by 3-(methylsulfanyl)propanoyl-CoA dehydrogenase: LU293_04690, LU293_08545.
* Succinate semialdehyde <=> Succinate. Succinate semialdehyde + NAD+ + H2O <=> Succinate + NADH + H+ (R00713, EC 1.2.1.16). Catalysed by succinate-semialdehyde dehydrogenase / glutarate-semialdehyde dehydrogenase: LU293_02535.
* Succinate semialdehyde <=> Succinate. Succinate semialdehyde + NADP+ + H2O <=> Succinate + NADPH + H+ (R00714, EC 1.2.1.16, 1.2.1.79). Catalysed by succinate-semialdehyde dehydrogenase / glutarate-semialdehyde dehydrogenase: LU293_02535.
* L-Arogenate <=> L-Phenylalanine. L-Arogenate <=> L-Phenylalanine + H2O + CO2 (R00691, EC 4.2.1.51). Catalysed by chorismate mutase / prephenate dehydratase: pheA.
* Hexadecanoic acid <=> Palmitoyl-CoA. ATP + Hexadecanoic acid + CoA <=> AMP + Palmitoyl-CoA + Diphosphate (R01280, EC 6.2.1.3). Catalysed by long-chain-fatty-acid---CoA ligase: LU293_02055.
* Ubiquinone + NADH + H+ => Ubiquinol + NAD+. Ubiquinone + NADH + H+ + 4 H+ <=> Ubiquinol + NAD+ + 4 H+ (R11945, EC 7.1.1.2). Catalysed by NADH-quinone oxidoreductase subunit A: ndhC (LU293_08150); NADH-quinone oxidoreductase subunit B: LU293_08155; NADH-quinone oxidoreductase subunit E: nuoE (LU293_08180); NADH-quinone oxidoreductase subunit F: nuoF (LU293_08185); NADH-quinone oxidoreductase subunit G: nuoG (LU293_08190); NADH-quinone oxidoreductase subunit H: nuoH (LU293_08195); NADH-quinone oxidoreductase subunit I: nuoI (LU293_08200); NADH-quinone oxidoreductase subunit J: nuoJ (LU293_08205); NADH-quinone oxidoreductase subunit K: nuoK (LU293_08210); NADH-quinone oxidoreductase subunit L: nuoL (LU293_08215); NADH-quinone oxidoreductase subunit M: nuoM (LU293_08220); NADH-quinone oxidoreductase subunit N: LU293_08225; NADH-quinone oxidoreductase subunit C/D: nuoC (LU293_08170).
* D-Ribose 5-phosphate <=> 5-Phospho-alpha-D-ribose 1-diphosphate. ATP + D-Ribose 5-phosphate <=> AMP + 5-Phospho-alpha-D-ribose 1-diphosphate (R01049, EC 2.7.6.1). Catalysed by ribose-phosphate pyrophosphokinase: LU293_06670.
* 2-Oxoadipate <=> Glutaryl-CoA. 2-Oxoadipate + CoA + NAD+ <=> Glutaryl-CoA + CO2 + NADH + H+ (R01933, EC 1.2.1.-). Catalysed by dihydrolipoyl dehydrogenase: lpdA; 2-oxoglutarate dehydrogenase E2 component (dihydrolipoamide succinyltransferase): odhB.
* Malonyl-[acyl-carrier protein] + Hexadecanoyl-[acp] <=> 3-Oxostearoyl-[acp]. Hexadecanoyl-[acp] + Malonyl-[acyl-carrier protein] <=> 3-Oxostearoyl-[acp] + Acyl-carrier protein + CO2 (R07762, EC 2.3.1.179, 2.3.1.41). Catalysed by 3-oxoacyl-[acyl-carrier-protein] synthase I: LU293_03780; 3-oxoacyl-[acyl-carrier-protein] synthase II: fabF.
* 3-Oxostearoyl-[acp] <=> (3R)-3-Hydroxyoctadecanoyl-[acyl-carrier protein]. 3-Oxostearoyl-[acp] + NADPH + H+ <=> (3R)-3-Hydroxyoctadecanoyl-[acyl-carrier protein] + NADP+ (R07763, EC 1.1.1.100). Catalysed by 3-oxoacyl-[acyl-carrier protein] reductase: fabG, LU293_08415.
* (3R)-3-Hydroxyoctadecanoyl-[acyl-carrier protein] <=> (2E)-Octadecenoyl-[acp]. (3R)-3-Hydroxyoctadecanoyl-[acyl-carrier protein] <=> (2E)-Octadecenoyl-[acp] + H2O (R07764, EC 2.3.1.-, 4.2.1.-). Catalysed by 3-hydroxyacyl-[acyl-carrier-protein] dehydratase: fabZ.
* (2E)-Octadecenoyl-[acp] <=> Octadecanoyl-[acyl-carrier protein]. (2E)-Octadecenoyl-[acp] + NADH + H+ <=> Octadecanoyl-[acyl-carrier protein] + NAD+ (R07765, EC 1.3.1.9). Catalysed by enoyl-[acyl-carrier protein] reductase I: LU293_08470.
* Pantetheine 4'-phosphate <=> Dephospho-CoA. Dephospho-CoA + H2O <=> Pantetheine 4'-phosphate + AMP (R03036, EC 3.6.1.9). Catalysed by nucleoside triphosphate diphosphatase: mazG (LU293_05215).
* Acetoacetyl-CoA <=> Acetoacetate. Succinyl-CoA + Acetoacetate <=> Succinate + Acetoacetyl-CoA (R00410, EC 2.8.3.5). Catalysed by 3-oxoacid CoA-transferase subunit A: LU293_03915; 3-oxoacid CoA-transferase subunit B: LU293_03910.
* (S)-3-Hydroxybutanoyl-CoA <=> (R)-3-Hydroxybutanoyl-CoA (R03276, EC 5.1.2.3). Catalysed by 3-hydroxyacyl-CoA dehydrogenase / enoyl-CoA hydratase / 3-hydroxybutyryl-CoA epimerase / enoyl-CoA isomerase: fadB.
* Propanoyl-CoA <=> 2-Methylacetoacetyl-CoA. Propanoyl-CoA + Acetyl-CoA <=> CoA + 2-Methylacetoacetyl-CoA (R00927, EC 2.3.1.16). Catalysed by acetyl-CoA acyltransferase: fadA.
* L-Glutamate <=> L-Glutamine. L-Glutamine + H2O <=> L-Glutamate + Ammonia (R00256, EC 6.3.5.5). Catalysed by carbamoyl-phosphate synthase large subunit: carB; carbamoyl-phosphate synthase small subunit: carA.
* L-Glutamate <=> D-Glutamate (R00260, EC 5.1.1.3). Catalysed by glutamate racemase: murI (LU293_03290).
* L-Glutamate <=> (S)-1-Pyrroline-5-carboxylate. (S)-1-Pyrroline-5-carboxylate + NAD+ + 2 H2O <=> L-Glutamate + NADH + H+ (R00707, EC 1.2.1.88). Catalysed by RHH-type transcriptional regulator, proline utilization regulon repressor / proline dehydrogenase / delta 1-pyrroline-5-carboxylate dehydrogenase: putA.
* L-erythro-4-Hydroxyglutamate <=> L-1-Pyrroline-3-hydroxy-5-carboxylate. L-1-Pyrroline-3-hydroxy-5-carboxylate + NAD+ + 2 H2O <=> L-erythro-4-Hydroxyglutamate + NADH + H+ (R04444, EC 1.2.1.88). Catalysed by RHH-type transcriptional regulator, proline utilization regulon repressor / proline dehydrogenase / delta 1-pyrroline-5-carboxylate dehydrogenase: putA.
* L-erythro-4-Hydroxyglutamate <=> L-1-Pyrroline-3-hydroxy-5-carboxylate. L-1-Pyrroline-3-hydroxy-5-carboxylate + NADP+ + 2 H2O <=> L-erythro-4-Hydroxyglutamate + NADPH + H+ (R04445, EC 1.2.1.88). Catalysed by RHH-type transcriptional regulator, proline utilization regulon repressor / proline dehydrogenase / delta 1-pyrroline-5-carboxylate dehydrogenase: putA.
* L-erythro-4-Hydroxyglutamate <=> L-4-Hydroxyglutamate semialdehyde. L-erythro-4-Hydroxyglutamate + NADH + H+ <=> L-4-Hydroxyglutamate semialdehyde + NAD+ + H2O (R05051, EC 1.2.1.88). Catalysed by RHH-type transcriptional regulator, proline utilization regulon repressor / proline dehydrogenase / delta 1-pyrroline-5-carboxylate dehydrogenase: putA.
* Glycine <=> L-Threonine. L-Threonine <=> Glycine + Acetaldehyde (R00751, EC 4.1.2.48). Catalysed by threonine aldolase: LU293_03715.
* Acetaldehyde <=> Acetate. Acetaldehyde + NADP+ + H2O <=> Acetate + NADPH + H+ (R00711, EC 1.2.1.-). Catalysed by aldehyde dehydrogenase: LU293_00680.
* Pyruvate <=> (R)-Lactate. (R)-Lactate + 2 Ferricytochrome c <=> Pyruvate + 2 Ferrocytochrome c + 2 H+ (R00197, EC 1.1.2.4). Catalysed by D-lactate dehydrogenase (cytochrome): LU293_03455.
* Pyruvate <=> Acetyl-CoA. Pyruvate + CoA + NAD+ <=> Acetyl-CoA + CO2 + NADH + H+ (R00209, EC 1.2.1.104). Catalysed by pyruvate dehydrogenase E1 component: aceE (LU293_00835); dihydrolipoyl dehydrogenase: lpdA; pyruvate dehydrogenase E2 component (dihydrolipoyllysine-residue acetyltransferase): LU293_00830.
* D-Alanine <=> D-Alanyl-D-alanine. ATP + 2 D-Alanine <=> ADP + Orthophosphate + D-Alanyl-D-alanine (R01150, EC 6.3.2.4). Catalysed by D-alanine-D-alanine ligase: LU293_02335.
* L-Cysteine + [Enzyme]-cysteine <=> [Enzyme]-S-sulfanylcysteine. [Enzyme]-cysteine + L-Cysteine <=> [Enzyme]-S-sulfanylcysteine + L-Alanine (R07460, EC 2.8.1.7). Catalysed by cysteine desulfurase: LU293_08030.
* Glyoxylate <=> Glycolate. Glycolate + NAD+ <=> Glyoxylate + NADH + H+ (R00717, EC 1.1.1.29). Catalysed by glycerate dehydrogenase: LU293_03595.
* 2-Oxoglutarate <=> Succinyl-CoA. 2-Oxoglutarate + CoA + NAD+ <=> Succinyl-CoA + CO2 + NADH + H+ (R08549, EC 1.2.1.105). Catalysed by 2-oxoglutarate dehydrogenase E1 component: LU293_04525; dihydrolipoyl dehydrogenase: lpdA; 2-oxoglutarate dehydrogenase E2 component (dihydrolipoamide succinyltransferase): odhB.
* 2-Methylprop-2-enoyl-CoA <=> (S)-3-Hydroxyisobutyryl-CoA. 2-Methylprop-2-enoyl-CoA + H2O <=> (S)-3-Hydroxyisobutyryl-CoA (R04224, EC 4.2.1.17). Catalysed by 3-hydroxyacyl-CoA dehydrogenase / enoyl-CoA hydratase / 3-hydroxybutyryl-CoA epimerase / enoyl-CoA isomerase: fadB.
* (9Z,12Z,15Z)-Octadecatrienoic acid <=> Phosphatidylcholine. Phosphatidylcholine + H2O <=> 1-Acyl-sn-glycero-3-phosphocholine + (9Z,12Z,15Z)-Octadecatrienoic acid (R07859, EC 3.1.1.4). Catalysed by phospholipase A1/A2: LU293_02205.
* (9Z,12Z,15Z)-Octadecatrienoic acid <=> Phosphatidylcholine. Phosphatidylcholine + H2O <=> 2-Acyl-sn-glycero-3-phosphocholine + (9Z,12Z,15Z)-Octadecatrienoic acid (R07860, EC 3.1.1.32). Catalysed by phospholipase A1/A2: LU293_02205.
* D-Phenylalanine <=> Phenylpyruvate. D-Phenylalanine + H2O + Quinone <=> Phenylpyruvate + Ammonia + Hydroquinone (R01374, EC 1.4.5.1). Catalysed by D-amino-acid dehydrogenase: LU293_04985.
* 2-Phenylacetamide <=> Phenylacetic acid. 2-Phenylacetamide + H2O <=> Phenylacetic acid + Ammonia (R02540, EC 3.5.1.4). Catalysed by amidase: LU293_03635.
* L-Phenylalanine <=> N-Acetyl-L-phenylalanine. Acetyl-CoA + L-Phenylalanine <=> CoA + N-Acetyl-L-phenylalanine (R00693, EC 2.3.1.53). Catalysed by L-phenylalanine/L-methionine N-acetyltransferase: LU293_03170.
* L-Phenylalanine <=> 2-Phenylacetamide. L-Phenylalanine + Oxygen <=> 2-Phenylacetamide + CO2 (R00698, EC 1.11.1.21). Catalysed by catalase-peroxidase: katG (LU293_06780).
* 4-Coumaryl alcohol <=> p-Hydroxyphenyl lignin (R04007, EC 1.11.1.21). Catalysed by catalase-peroxidase: katG.
* Coniferyl alcohol <=> Guaiacyl lignin (R02596, EC 1.11.1.21). Catalysed by catalase-peroxidase: katG.
* Sinapyl alcohol <=> Syringyl lignin (R03919, EC 1.11.1.21). Catalysed by catalase-peroxidase: katG.
* GTP <=> GMP. GTP + H2O <=> GMP + Diphosphate (R00426, EC 3.6.1.9). Catalysed by nucleoside triphosphate diphosphatase: mazG.
* GTP <=> Guanosine 3'-diphosphate 5'-triphosphate. ATP + GTP <=> AMP + Guanosine 3'-diphosphate 5'-triphosphate (R00429, EC 2.7.6.5). Catalysed by GTP pyrophosphokinase: LU293_04080.
* Guanosine 3'-diphosphate 5'-triphosphate <=> Guanosine 3',5'-bis(diphosphate). Guanosine 3'-diphosphate 5'-triphosphate + H2O <=> Guanosine 3',5'-bis(diphosphate) + Orthophosphate (R03409, EC 3.6.1.11, 3.6.1.40). Catalysed by exopolyphosphatase / guanosine-5'-triphosphate,3'-diphosphate pyrophosphatase: ppx (LU293_06615).
* Guanine <=> GMP. GMP + Diphosphate <=> Guanine + 5-Phospho-alpha-D-ribose 1-diphosphate (R01229, EC 2.4.2.8). Catalysed by hypoxanthine phosphoribosyltransferase: hpt (LU293_08430).
* Xanthine <=> Xanthosine 5'-phosphate. Xanthosine 5'-phosphate + Diphosphate <=> Xanthine + 5-Phospho-alpha-D-ribose 1-diphosphate (R02142, EC 2.4.2.8). Catalysed by hypoxanthine phosphoribosyltransferase: hpt.
* dGTP <=> dGMP. dGTP + H2O <=> dGMP + Diphosphate (R01855, EC 3.6.1.-). Catalysed by XTP/dITP diphosphohydrolase: rdgB (LU293_05695).
* dGTP <=> Deoxyguanosine. dGTP + H2O <=> Deoxyguanosine + Triphosphate (R01856, EC 3.1.5.1). Catalysed by dGTPase: LU293_05160.
* Dihydrofolate <=> Folate. Dihydrofolate + NAD+ <=> Folate + NADH + H+ (R02235, EC 1.5.1.3). Catalysed by dihydrofolate reductase: LU293_02640.
* Folate <=> Tetrahydrofolate. Tetrahydrofolate + 2 NAD+ <=> Folate + 2 NADH + 2 H+ (R00937, EC 1.5.1.3). Catalysed by dihydrofolate reductase: LU293_02640.
* Tetrahydrofolate <=> 10-Formyltetrahydrofolate. L-Methionyl-tRNA + 10-Formyltetrahydrofolate <=> Tetrahydrofolate + N-Formylmethionyl-tRNA (R03940, EC 2.1.2.9). Catalysed by methionyl-tRNA formyltransferase: fmt (LU293_05085).
* Tetrahydrofolate <=> 5,10-Methenyltetrahydrofolate. 5'-Phosphoribosylglycinamide + 5,10-Methenyltetrahydrofolate + H2O <=> 5'-Phosphoribosyl-N-formylglycinamide + Tetrahydrofolate (R04326, EC 2.1.2.2). Catalysed by phosphoribosylglycinamide formyltransferase 1: purN.
* Folate <=> Tetrahydrofolate. Tetrahydrofolate + 2 NADP+ <=> Folate + 2 NADPH + 2 H+ (R00940, EC 1.5.1.3). Catalysed by dihydrofolate reductase: LU293_02640.
* Dihydrofolate <=> Folate. Dihydrofolate + NADP+ <=> Folate + NADPH + H+ (R02236, EC 1.5.1.3). Catalysed by dihydrofolate reductase: LU293_02640.
* Thiosulfate <=> Sulfite. Thiosulfate + Cyanide ion <=> Sulfite + Thiocyanate (R01931, EC 2.8.1.1). Catalysed by thiosulfate sulfurtransferase: LU293_03845.
* P1,P4-Bis(5'-adenosyl)tetraphosphate <=> ADP. P1,P4-Bis(5'-adenosyl)tetraphosphate + H2O <=> 2 ADP (R00125, EC 3.6.1.41). Catalysed by bis(5'-nucleosyl)-tetraphosphatase (symmetrical): LU293_00370.
* AMP <=> Adenine. AMP + Diphosphate <=> Adenine + 5-Phospho-alpha-D-ribose 1-diphosphate (R00190, EC 2.4.2.7). Catalysed by adenine phosphoribosyltransferase: LU293_00685.
